Folate biosynthesis in Acetobacterium woodii DSM 1030
Subsystem of KBase model GCF_000247605.1, a genome-scale metabolic model of Acetobacterium woodii DSM 1030. It holds 15 reactions and 12 genes.
The model file names no subsystems; reactions are grouped by the subsystem or pathway that their identifiers have in BiGG, VMH, KEGG or MetaCyc, so a group may be only a fragment of its pathway.

1. 5,6,7,8-tetrahydrobiopterin:NAD+ oxidoreductase (rxn01313_c0), EC 1.5.1.34, 1.6.99.7
   NADH + H+ + Dihydrobiopterin <=> NAD + Tetrahydrobiopterin  (cytosol)
   Genes: AWO_RS16720
   KEGG R01793

2. 5,6,7,8-tetrahydrobiopterin:NADP+ oxidoreductase (rxn01314_c0), EC 1.5.1.34
   NADPH + H+ + Dihydrobiopterin <=> NADP + Tetrahydrobiopterin  (cytosol)
   Genes: AWO_RS16720
   KEGG R01794

3. chorismate:L-glutamine aminotransferase (rxn01257_c0), EC 2.6.1.85
   L-Glutamine + Chorismate <=> L-Glutamate + ADC  (cytosol)
   Genes: AWO_RS03080 or AWO_RS10520 or AWO_RS03085
   KEGG R01716

4. 7,8-dihydropteroate:L-glutamate ligase (ADP-forming) (rxn01603_c0), EC 6.3.2.12, 6.3.2.17
   ATP + L-Glutamate + Dihydropteroate => ADP + Phosphate + H+ + Dihydrofolate  (cytosol)
   Genes: AWO_RS15285
   KEGG R02237

5. Tetrahydrofolate:L-glutamate gamma-ligase (ADP-forming) (rxn00689_c0), EC 6.3.2.17
   ATP + L-Glutamate + Tetrahydrofolate => ADP + Phosphate + H+ + THF-L-glutamate  (cytosol)
   Genes: AWO_RS15285
   KEGG R00942

6. 4-amino-4-deoxychorismate pyruvate-lyase (rxn03841_c0), EC 4.1.3.38
   ADC => Pyruvate + H+ + ABEE  (cytosol)
   Genes: AWO_RS03090
   KEGG R05553

7. 2-amino-4-hydroxy-6-hydroxymethyl-7,8-dihydropteridine-diphosphate:4-aminobenzoate 2-amino-4-hydroxydihydropteridine-6-methenyltransferase (rxn02201_c0), EC 2.5.1.15
   ABEE + 2-Amino-4-hydroxy-6-hydroxymethyl-7-8-dihydropteridinediphosphate => PPi + H+ + Dihydropteroate  (cytosol)
   Genes: AWO_RS05555
   KEGG R03067

8. 2-amino-4-hydroxy-6-hydroxymethyl-7,8-dihydropteridine:4-aminobenzoate 2-amino-4-hydroxydihydropteridine-6-methenyltransferase (rxn02200_c0), EC 2.5.1.15
   ABEE + 6-hydroxymethyl dihydropterin <=> H2O + Dihydropteroate  (cytosol)
   Genes: AWO_RS05555
   KEGG R03066

9. GTP 8,9-hydrolase (rxn00302_c0), EC 3.5.4.16
   H2O + GTP => Formamidopyrimidine nucleoside triphosphate  (cytosol)
   Genes: AWO_RS05565
   KEGG R00428

10. formamidopyrimidine nucleoside triphosphate amidohydrolase (rxn03419_c0), EC 3.5.4.16
   H2O + Formamidopyrimidine nucleoside triphosphate <=> Formate + H+ + 2,5-Diaminopyrimidine nucleoside triphosphate  (cytosol)
   Genes: AWO_RS05565
   KEGG R05046

11. 2,5-Diaminopyrimidine nucleoside triphosphate mutase (rxn03421_c0), EC 3.5.4.16
   2,5-Diaminopyrimidine nucleoside triphosphate <=> 2,5-Diamino-6-(5'-triphosphoryl-3',4'-trihydroxy-2'-oxopentyl)- amino-4-oxopyrimidine  (cytosol)
   Genes: AWO_RS05565
   KEGG R05048

12. 2-Amino-4-hydroxy-6-(erythro-1,2,3-trihydroxypropyl) dihydropteridine triphosphate hydrolase (rxn03174_c0), EC 3.5.4.16
   2,5-Diamino-6-(5'-triphosphoryl-3',4'-trihydroxy-2'-oxopentyl)- amino-4-oxopyrimidine => H2O + 7,8-Dihydroneopterin 3'-triphosphate  (cytosol)
   Genes: AWO_RS05565
   KEGG R04639

13. 2-Amino-4-hydroxy-6-(erythro-1,2,3-trihydroxypropyl) dihydropteridine triphosphate phosphohydrolase (alkaline optimum) (rxn03167_c0), EC 3.1.3.1
   3 H2O + 7,8-Dihydroneopterin 3'-triphosphate => 3 Phosphate + 3 H+ + Dihydroneopterin  (cytosol)
   Genes: (AWO_RS03565 and AWO_RS18595) or AWO_RS05560
   KEGG R04620

14. 2-amino-4-hydroxy-6-(D-erythro-1,2,3-trihydroxypropyl)-7,8-dihydropteridine glycolaldehyde-lyase (rxn02504_c0), EC 4.1.2.25
   Dihydroneopterin <=> Glycolaldehyde + 6-hydroxymethyl dihydropterin  (cytosol)
   Genes: AWO_RS05550
   KEGG R03504

15. ATP:2-amino-4-hydroxy-6-hydroxymethyl-7,8-dihydropteridine 6'-pyrophosphotransferase (rxn02503_c0), EC 2.7.6.3
   ATP + 6-hydroxymethyl dihydropterin <=> AMP + H+ + 2-Amino-4-hydroxy-6-hydroxymethyl-7-8-dihydropteridinediphosphate  (cytosol)
   Genes: AWO_RS05550
   KEGG R03503